Path2Models BMID000000140863: Benzoxazinoid biosynthesis
Organism: Dichelobacter nodosus (strain VCS1703A)
1 reaction.
The model assigns no subsystems; reactions are grouped by the KEGG pathway of their KEGG reaction, so a group may be only a fragment of its pathway. Arrows are two-way because the pipeline did not curate directions.

reaction | equation | compartment | EC | gene rule | PMID
(1S,2R)-1-C-(indol-3-yl)glycerol 3-phosphate D-glyceraldehyde-3-phosphate-lyase | indole + D-glyceraldehyde 3-phosphate ⇌ (1S,2R)-1-C-(indol-3-yl)glycerol 3-phosphate(2-) | intracellular | 4.1.2.8, 4.2.1.20 | - | -